Pathway: Pentose phosphate pathway - Halobacterium salinarum NRC-34001
KEGG pathway hanr00030
Organism: Halobacterium salinarum NRC-34001 (Prokaryotes > Archaea > Methanobacteriota > Halobacterium)
Derived from the reference map by orthology, which does not show that the pathway is active here.
Class: Metabolism > Carbohydrate metabolism

Semi-phosphorylative Entner-Doudoroff pathway, gluconate/galactonate => glycerate-3P (module M00633, partly present)
1) D-Gluconic acid => 2-Dehydro-3-deoxy-D-gluconate. D-Gluconic acid <=> 2-Dehydro-3-deoxy-D-gluconate + H2O (R01538, EC 4.2.1.140). Catalysed by gluconate/galactonate dehydratase: LJ422_01860.
2) 2-Dehydro-3-deoxy-D-gluconate => 2-Dehydro-3-deoxy-6-phospho-D-gluconate. ATP + 2-Dehydro-3-deoxy-D-gluconate <=> ADP + 2-Dehydro-3-deoxy-6-phospho-D-gluconate (R01541, EC 2.7.1.45). Catalysed by 2-dehydro-3-deoxygluconokinase: LJ422_00745.
3) 2-Dehydro-3-deoxy-6-phospho-D-gluconate <=> D-Glyceraldehyde 3-phosphate + Pyruvate. Reaction R05605. No gene is listed for this step.
4) New starting compound: D-Galactonate => 2-Dehydro-3-deoxy-D-galactonate. D-Galactonate <=> 2-Dehydro-3-deoxy-D-galactonate + H2O (R03033, EC 4.2.1.140). Catalysed by gluconate/galactonate dehydratase: LJ422_01860.
5) 2-Dehydro-3-deoxy-D-galactonate => 2-Dehydro-3-deoxy-6-phospho-D-galactonate. Reaction R03387. No gene is listed for this step.
6) 2-Dehydro-3-deoxy-6-phospho-D-galactonate => D-Glyceraldehyde 3-phosphate. Reaction R01064. No gene is listed for this step.
7) D-Glyceraldehyde 3-phosphate => 3-Phospho-D-glycerate. D-Glyceraldehyde 3-phosphate + NADP+ + H2O <=> 3-Phospho-D-glycerate + NADPH + H+ (R01058, EC 1.2.1.90). Catalysed by glyceraldehyde-3-phosphate dehydrogenase [NAD(P)+]: LJ422_03815. Alternatively: D-Glyceraldehyde 3-phosphate + NAD+ + H2O <=> 3-Phospho-D-glycerate + NADH + H+ (R10860, EC 1.2.1.90). Catalysed by glyceraldehyde-3-phosphate dehydrogenase [NAD(P)+]: LJ422_03815.

Pentose phosphate pathway, oxidative phase, glucose-6P => ribulose-5P (module M00006, partly present)
1) beta-D-Glucose 6-phosphate => D-Glucono-1,5-lactone 6-phosphate. beta-D-Glucose 6-phosphate + NAD+ <=> D-Glucono-1,5-lactone 6-phosphate + NADH + H+ (R10907, EC 1.1.1.388). Catalysed by NAD+ dependent glucose-6-phosphate dehydrogenase: LJ422_00595.
2) D-Glucono-1,5-lactone 6-phosphate => 6-Phospho-D-gluconate. Reaction R02035. No gene is listed for this step.
3) 6-Phospho-D-gluconate => D-Ribulose 5-phosphate. 6-Phospho-D-gluconate + NADP+ <=> D-Ribulose 5-phosphate + CO2 + NADPH + H+ (R01528, EC 1.1.1.44). Catalysed by 6-phosphogluconate dehydrogenase: LJ422_10330. Alternatively: 6-Phospho-D-gluconate + NAD+ <=> D-Ribulose 5-phosphate + CO2 + NADH + H+ (R10221, EC 1.1.1.343). Catalysed by 6-phosphogluconate dehydrogenase: LJ422_10330.

Further reactions
- D-Ribulose 5-phosphate <=> D-Ribose 5-phosphate. D-Ribose 5-phosphate <=> D-Ribulose 5-phosphate (R01056, EC 5.3.1.6). Catalysed by ribose 5-phosphate isomerase A: rpiA (LJ422_09170).
- D-Fructose 6-phosphate <=> alpha-D-Glucose 6-phosphate. alpha-D-Glucose 6-phosphate <=> D-Fructose 6-phosphate (R13199, EC 5.3.1.9). Catalysed by glucose-6-phosphate isomerase: LJ422_08015.
- alpha-D-Glucose 6-phosphate <=> beta-D-Glucose 6-phosphate (R02739, EC 5.3.1.9). Catalysed by glucose-6-phosphate isomerase: LJ422_08015.
- D-Fructose 1,6-bisphosphate <=> D-Glyceraldehyde 3-phosphate. D-Fructose 1,6-bisphosphate <=> Glycerone phosphate + D-Glyceraldehyde 3-phosphate (R01068, EC 4.1.2.13). Catalysed by fructose-bisphosphate aldolase, class I: fba1 (LJ422_02855); fructose-bisphosphate aldolase / 2-amino-3,7-dideoxy-D-threo-hept-6-ulosonate synthase: LJ422_01350.
- D-Ribose 5-phosphate <=> 5-Phospho-alpha-D-ribose 1-diphosphate. ATP + D-Ribose 5-phosphate <=> AMP + 5-Phospho-alpha-D-ribose 1-diphosphate (R01049, EC 2.7.6.1). Catalysed by ribose-phosphate pyrophosphokinase: LJ422_08890.
- D-Fructose 1,6-bisphosphate => D-Fructose 6-phosphate. D-Fructose 1,6-bisphosphate + H2O <=> D-Fructose 6-phosphate + Orthophosphate (R00762, EC 3.1.3.11). Catalysed by fructose-1,6-bisphosphatase I: LJ422_02860.
- alpha-D-Glucose 6-phosphate <=> beta-D-Fructose 6-phosphate (R02740, EC 5.3.1.9). Catalysed by glucose-6-phosphate isomerase: LJ422_08015.
- D-Glucose => D-Glucono-1,5-lactone. D-Glucose + Quinone <=> D-Glucono-1,5-lactone + Hydroquinone (R00305, EC 1.1.5.9). Catalysed by glucose dehydrogenase: LJ422_04245.
- alpha-D-Ribose 1-phosphate <=> D-Ribose 5-phosphate (R01057, EC 5.4.2.2, 5.4.2.7). Catalysed by phosphomannomutase / phosphoglucomutase: glmM (LJ422_08905); phosphopentomutase: LJ422_03685.
- 2-Deoxy-D-ribose 1-phosphate <=> 2-Deoxy-D-ribose 5-phosphate (R02749, EC 5.4.2.7). Catalysed by phosphopentomutase: LJ422_03685.
- 2-Deoxy-D-ribose 5-phosphate <=> D-Glyceraldehyde 3-phosphate. 2-Deoxy-D-ribose 5-phosphate <=> D-Glyceraldehyde 3-phosphate + Acetaldehyde (R01066, EC 4.1.2.4). Catalysed by deoxyribose-phosphate aldolase: deoC (LJ422_07480).
- D-Ribose 1,5-bisphosphate <=> D-Ribulose 1,5-bisphosphate (R10555, EC 5.3.1.29). Catalysed by ribose 1,5-bisphosphate isomerase: LJ422_07465.
- alpha-D-Ribose 1-phosphate => D-Ribose 1,5-bisphosphate. alpha-D-Ribose 1-phosphate + ATP <=> D-Ribose 1,5-bisphosphate + ADP (R13089, EC 2.7.1.239). Catalysed by alpha-D-ribose-1-phosphate 5-kinase (ATP): LJ422_07455.

Other genes on the map
- LJ422_01875: glucose 1-dehydrogenase [K22969; EC 1.1.1.47]

Modules complete in this genome
- PRPP biosynthesis, ribose-5P => PRPP (M00005)
- Pentose bisphosphate pathway (nucleoside degradation), archaea, nucleoside/NMP => 3-PGA/glycerone phosphate (M00968)
